A KEGG organism pathway
Organism: Lactococcus lactis subsp. lactis Il1403 (Prokaryotes > Bacteria > Bacilli > Lactococcus)
Genes are placed on KEGG's reference pathway by orthology. The organism may not use every step.

[Reaction sequence 1]
Step 1: 5-Phospho-alpha-D-ribose 1-diphosphate <=> 1-(5-Phospho-D-ribosyl)-ATP. 1-(5-Phospho-D-ribosyl)-ATP + Diphosphate <=> ATP + 5-Phospho-alpha-D-ribose 1-diphosphate (R01071, EC 2.4.2.17). Catalysed by ATP phosphoribosyltransferase: hisG (L0066); ATP phosphoribosyltransferase regulatory subunit: hisZ (L0341).
Step 2: 1-(5-Phospho-D-ribosyl)-ATP => Phosphoribosyl-AMP. 1-(5-Phospho-D-ribosyl)-ATP + H2O <=> Phosphoribosyl-AMP + Diphosphate (R04035, EC 3.6.1.31). Catalysed by phosphoribosyl-AMP cyclohydrolase / phosphoribosyl-ATP pyrophosphohydrolase: hisI (L0072).
Step 3: Phosphoribosyl-AMP => 5-(5-Phospho-D-ribosylaminoformimino)-1-(5-phosphoribosyl)-imidazole-4-carboxamide. Phosphoribosyl-AMP + H2O <=> 5-(5-Phospho-D-ribosylaminoformimino)-1-(5-phosphoribosyl)-imidazole-4-carboxamide (R04037, EC 3.5.4.19). Catalysed by phosphoribosyl-AMP cyclohydrolase / phosphoribosyl-ATP pyrophosphohydrolase: hisI.
Step 4: 5-(5-Phospho-D-ribosylaminoformimino)-1-(5-phosphoribosyl)-imidazole-4-carboxamide <=> N-(5'-Phospho-D-1'-ribulosylformimino)-5-amino-1-(5''-phospho-D-ribosyl)-4-imidazolecarboxamide (R04640, EC 5.3.1.16). Catalysed by phosphoribosylformimino-5-aminoimidazole carboxamide ribotide isomerase: hisA (L0070).
Step 5: N-(5'-Phospho-D-1'-ribulosylformimino)-5-amino-1-(5''-phospho-D-ribosyl)-4-imidazolecarboxamide => D-erythro-1-(Imidazol-4-yl)glycerol 3-phosphate. N-(5'-Phospho-D-1'-ribulosylformimino)-5-amino-1-(5''-phospho-D-ribosyl)-4-imidazolecarboxamide + L-Glutamine <=> D-erythro-1-(Imidazol-4-yl)glycerol 3-phosphate + 1-(5'-Phosphoribosyl)-5-amino-4-imidazolecarboxamide + L-Glutamate (R04558, EC 4.3.2.10). Catalysed by imidazole glycerol-phosphate synthase subunit HisF: hisF (L0071); imidazole glycerol-phosphate synthase subunit HisH: hisH (L0069).
Step 6: D-erythro-1-(Imidazol-4-yl)glycerol 3-phosphate => 3-(Imidazol-4-yl)-2-oxopropyl phosphate. D-erythro-1-(Imidazol-4-yl)glycerol 3-phosphate <=> 3-(Imidazol-4-yl)-2-oxopropyl phosphate + H2O (R03457, EC 4.2.1.19). Catalysed by imidazoleglycerol-phosphate dehydratase: hisB (L0068).
Step 7: 3-(Imidazol-4-yl)-2-oxopropyl phosphate <=> L-Histidinol phosphate. L-Histidinol phosphate + 2-Oxoglutarate <=> 3-(Imidazol-4-yl)-2-oxopropyl phosphate + L-Glutamate (R03243, EC 2.6.1.9). Catalysed by histidinol-phosphate aminotransferase: hisC (L0065).
Step 8: L-Histidinol phosphate => L-Histidinol. L-Histidinol phosphate + H2O <=> L-Histidinol + Orthophosphate (R03013, EC 3.1.3.15). Catalysed by histidinol-phosphatase (PHP family): hisK (L37351).
Step 9: L-Histidinol => L-Histidinal. L-Histidinol + NAD+ <=> L-Histidinal + NADH + H+ (R03012, EC 1.1.1.23). Catalysed by histidinol dehydrogenase: hisD (L0067).
Step 10: L-Histidinal => L-Histidine. L-Histidinal + H2O + NAD+ <=> L-Histidine + NADH + H+ (R01163, EC 1.1.1.23). Catalysed by histidinol dehydrogenase: hisD.

The pathway described above: Histidine metabolism - Lactococcus lactis subsp. lactis Il1403
KEGG pathway lla00340
Class: Metabolism > Amino acid metabolism

[Modules complete in this genome]
Histidine biosynthesis, PRPP => histidine (M00026)
